SRR9222265.asm1 (Gibbons-Lab/2021_microbiome_course_data): Aromatic Compound degradation
Organism: an organism or community that the file does not name
6 reactions and 6 genes.
The model file names no subsystems; reactions are grouped by the subsystem or pathway that their identifiers have in BiGG, VMH, KEGG or MetaCyc, so a group may be only a fragment of its pathway.

reaction | equation | compartment | EC | gene rule | PMID
Benzaldehyde dehydrogenase | Benzaldehyde + H2O + NAD+ ⇌ Benzoate + 2 H+ + NADH | cytosol | 1.2.1.28, 1.2.1.29 | k141_120_77 | -
Benzoate CoA ligase | ATP + Benzoate + CoA + 4 H+ → AMP + Benzoyl-CoA + Diphosphate | cytosol | 6.2.1.25 | k141_274_186 | -
Benzoylsuccinyl-CoA thiolase | CoA + 4 H+ + O-Succinylbenzoyl-CoA ⇌ Benzoyl-CoA + Succinyl-CoA | cytosol | - | - | -
Benzylsuccinate synthase | Fumarate + Toluene ⇌ Benzylsuccinate | cytosol | 4.1.99.11 | k141_1_510 and k141_1_511 | -
2-[hydroxy(phenyl)methyl]-succinyl-CoA dehydrogenase | (Hydroxymethylphenyl)succinyl-CoA + NAD+ ⇌ H+ + NADH + O-Succinylbenzoyl-CoA | cytosol | - | k141_108_76 and k141_274_226 | -
4-hydroxybenzaldehyde dehydrogenase | 4-Hydroxybenzaldehyde + H2O + NAD+ ⇌ 4-Hydroxybenzoate + 2 H+ + NADH | cytosol | 1.2.1.28, 1.2.1.64 | k141_120_77 | -